EMBL GEMs Helicobacter fennelliae MRY12 0050: Inorganic Ion Transport and Metabolism
Organism: Helicobacter fennelliae MRY12 0050
21 reactions and 9 genes.
The model file names no subsystems; reactions are grouped by the subsystem or pathway that their identifiers have in BiGG, VMH, KEGG or MetaCyc, so a group may be only a fragment of its pathway.

1. Calcium / sodium antiporter (1:1) (CAt6pp)
   Calcium [cytosol] + Sodium [periplasm] <=> Sodium [cytosol] + Calcium [periplasm]

2. Cadmium (+2) transport in via permease (no H+) (CD2tpp)
   Cadmium [periplasm] => Cadmium [cytosol]

3. Chloride transport out via proton antiport (2:1) (periplasm) (CLt3_2pp)
   H+ [cytosol] + 2 Chloride [periplasm] => 2 Chloride [cytosol] + H+ [periplasm]

4. Cobalt transport in via permease (no H+) (COBALT2tpp)
   Co2+ [periplasm] => Co2+ [cytosol]

5. Copper (Cu+2) ABC transporter (periplasm) (CU2abcpp), EC 3.6.3.4
   ATP [cytosol] + Cu2+ [cytosol] + H2O [cytosol] => ADP [cytosol] + H+ [cytosol] + Phosphate [cytosol] + Cu2+ [periplasm]
   Genes: WP_023948361.1

6. FMNH2-dependent monooxygenase (FDMO), EC 1.14.14.5
   Reduced FMN + Isethionic acid + O2 => FMN + Glycolaldehyde + H+ + H2O + Sulfite  (cytosol)
   Genes: WP_023948986.1

7. FMNH2-dependent monooxygenase (methanesulfonate) (FDMO2), EC 1.14.14.5
   Reduced FMN + Methanesulfonate + O2 => Formaldehyde + FMN + H+ + H2O + Sulfite  (cytosol)
   Genes: WP_023948986.1

8. FMNH2-dependent monooxygenase (ethanesulfonate) (FDMO3)
   Ethanesulfonate + Reduced FMN + O2 => Acetaldehyde + FMN + H+ + H2O + Sulfite  (cytosol)
   Genes: WP_023948986.1

9. FMNH2-dependent monooxygenase (butanesulfonate) (FDMO4), EC 1.14.14.5
   Butanesulfonate + Reduced FMN + O2 => Butanal + FMN + H+ + H2O + Sulfite  (cytosol)
   Genes: WP_023948986.1

10. FMNH2-dependent monooxygenase (sulfoacetate) (FDMO6)
   Reduced FMN + O2 + Sulfoacetate => FMN + Glyoxylate + H+ + H2O + Sulfite  (cytosol)
   Genes: WP_023948986.1

11. Iron (II) transport via ABC system (periplasm) (FE2abcpp)
   ATP [cytosol] + H2O [cytosol] + Fe2+ [periplasm] => ADP [cytosol] + Fe2+ [cytosol] + H+ [cytosol] + Phosphate [cytosol]
   Genes: WP_023948350.1

12. Potassium transport out via proton antiport (periplasm) (Kt3pp)
   Potassium [cytosol] + H+ [periplasm] => H+ [cytosol] + Potassium [periplasm]
   Genes: WP_034549912.1

13. Magnesium (Mg+2) ABC transporter (ubtake, periplasm) (MG2uabcpp), EC 3.6.3.2
   ATP [cytosol] + H2O [cytosol] + Magnesium [periplasm] => ADP [cytosol] + H+ [cytosol] + Magnesium [cytosol] + Phosphate [cytosol]
   Genes: WP_023947923.1

14. Sodium transport out via proton antiport (cytoplasm to periplasm) (NAt3pp)
   Sodium [cytosol] + H+ [periplasm] => H+ [cytosol] + Sodium [periplasm]
   Genes: WP_034549912.1

15. Ammonia reversible transport (periplasm) (NH4tpp)
   Ammonium [periplasm] <=> Ammonium [cytosol]
   Genes: none (spontaneous)

16. Nitrate transport in via nitrite antiport (periplasm) (NO3t7pp)
   Nitrite [cytosol] + Nitrate [periplasm] => Nitrate [cytosol] + Nitrite [periplasm]

17. Sulfate transport via ABC system (periplasm) (SULabcpp), EC 3.6.3.25
   ATP [cytosol] + H2O [cytosol] + Sulfate [periplasm] => ADP [cytosol] + H+ [cytosol] + Phosphate [cytosol] + Sulfate [cytosol]

18. Nickle (Ni+2) transport out via proton antiport (periplasm) (NI2t3pp)
   Nickel [cytosol] + H+ [periplasm] => H+ [cytosol] + Nickel [periplasm]

19. Nickel transport via ABC system (uptake, periplasm) (NI2uabcpp), EC 3.6.3.24
   ATP [cytosol] + H2O [cytosol] + Nickel [periplasm] => ADP [cytosol] + H+ [cytosol] + Nickel [cytosol] + Phosphate [cytosol]
   Genes: WP_023947923.1

20. Zinc (Zn+2) ABC transporter, efflux (periplasm) (ZN2abcpp), EC 3.6.3.5
   ATP [cytosol] + H2O [cytosol] + Zinc [cytosol] => ADP [cytosol] + H+ [cytosol] + Phosphate [cytosol] + Zinc [periplasm]
   Genes: WP_023949397.1

21. Zinc (Zn+2) transport via ABC system (periplasm) (ZNabcpp), EC 3.6.3.5
   ATP [cytosol] + H2O [cytosol] + Zinc [periplasm] => ADP [cytosol] + H+ [cytosol] + Phosphate [cytosol] + Zinc [cytosol]
   Genes: WP_023949390.1 and WP_023949392.1 and WP_081714934.1

Genes: WP_023948361.1, WP_023948986.1, WP_023948350.1, WP_034549912.1, WP_023947923.1, WP_023949397.1, WP_023949390.1, WP_023949392.1, WP_081714934.1